Lactobacillus_acidophilus_NCFM_SEED_model (Waschina/gapseqEval): Terpenoid backbone biosynthesis
Organism: Lactobacillus acidophilus NCFM
9 reactions and 8 genes.
The model file names no subsystems; reactions are grouped by the subsystem or pathway that their identifiers have in BiGG, VMH, KEGG or MetaCyc, so a group may be only a fragment of its pathway.

- ATP + Mevalonic acid <-> ADP + H+ + 5-phosphomevalonate in the cytosol_0. ATP:(R)-mevalonate 5-phosphotransferase (EC 2.7.1.36), encoded by fig|272621.13.peg.1109 or fig|272621.13.peg.15.
- ATP + H+ + 5-phosphomevalonate <-> ADP + 5-diphosphomevalonate in the cytosol_0. ATP:(R)-5-phosphomevalonate phosphotransferase (EC 2.7.4.2), encoded by fig|272621.13.peg.1111.
- ATP + 5-diphosphomevalonate -> ADP + Phosphate + CO2 + Isopentenyldiphosphate in the cytosol_0. ATP R 5 diphosphomevalonate carboxy lyase adding ATP isopentenyl diphosphate forming (EC 4.1.1.33), encoded by fig|272621.13.peg.1110.
- Isopentenyldiphosphate <-> DMAPP in the cytosol_0. Isopentenyl-diphosphate delta3-delta2-isomerase (EC 5.3.3.2), encoded by fig|272621.13.peg.1112.
- Isopentenyldiphosphate + DMAPP -> PPi + H+ + Geranyldiphosphate in the cytosol_0. Dimethylallyl-diphosphate:isopentenyl-diphosphate (EC 2.5.1.1), encoded by unknown genes and fig|272621.13.peg.1257 and unknown gene.
- Isopentenyldiphosphate + Geranyldiphosphate -> PPi + H+ + Farnesyldiphosphate in the cytosol_0. Geranyl-diphosphate:isopentenyl-diphosphate geranyltrans-transferase (EC 2.5.1.10), encoded by unknown genes and fig|272621.13.peg.1257 and unknown gene) or fig|272621.13.peg.1257.
- 8 Isopentenyldiphosphate + Farnesyldiphosphate <-> 8 PPi + 8 H+ + Bactoprenyl diphosphate in the cytosol_0. Undecaprenyl diphosphate synthase (EC 2.5.1.31), encoded by fig|272621.13.peg.1199.
- 3 Isopentenyldiphosphate + Farnesyldiphosphate -> all-trans-Hexaprenyl diphosphate + 3 H+ + 3 PPi in the cytosol_0. 2E 6E farnesyl diphosphate isopentenyl diphosphate farnesyltranstransferase adding 3 isopentenyl units (EC 2.5.1.83), encoded by unknown gene.
- 2 NAD + CoA + Mevalonic acid <-> 2 NADH + 2 H+ + HMG-CoA in the cytosol_0. Mevalonate NAD plus oxidoreductase CoA acetylating (EC 1.1.1.88), encoded by fig|272621.13.peg.599.